One subsystem of metacyc_16_0_correct_with_REVERSE (sthiele/pyasp), a genome-scale metabolic model of an organism or community that the file does not name: 4 reactions.
The model file names no subsystems; reactions are grouped by the subsystem or pathway that their identifiers have in BiGG, VMH, KEGG or MetaCyc, so a group may be only a fragment of its pathway.

1. L-Tyrosine,NADPH:oxygen oxidoreductase (N-hydroxylating)
   L-tyrosine: C9H11NO3 + oxygen: O2 + NADPH: C21H26N7O17P3 -> H2O: H2O + NADP+: C21H25N7O17P3 + N-hydroxy-L-tyrosine: C9H10NO4  (CCO-CYTOSOL)

2. L-tyrosine,NADPH:oxygen oxidoreductase (N-hydroxylating)
   N-hydroxy-L-tyrosine: C9H10NO4 + oxygen: O2 + NADPH: C21H26N7O17P3 + H+: H -> N,N-dihydroxy-L-tyrosine: C9H10NO5 + NADP+: C21H25N7O17P3 + H2O: H2O  (CCO-CYTOSOL)

3. L-tyrosine,NADPH:oxygen oxidoreductase (N-hydroxylating)
   H+: H + N,N-dihydroxy-L-tyrosine: C9H10NO5 -> (Z)-4-hydroxyphenylacetaldehyde oxime: C8H9NO2 + CO2: CO2 + H2O: H2O  (CCO-CYTOSOL)

4. rxn02998
   (Z)-4-hydroxyphenylacetaldehyde oxime: C8H9NO2 -> 4-hydroxyphenylacetonitrile: C8H7NO + H2O: H2O  (CCO-CYTOSOL)

Subsystem: taxiphyllin biosynthesis